AGORA2 Porphyromonas uenonis 60 3: Arginine and proline metabolism
Organism: Porphyromonas uenonis 60 3
9 reactions and 6 genes.
Reactions are grouped by the subsystem they have in other AGORA2 strains.

reaction | equation | compartment | EC | gene rule | PMID
1P4H2CBXLAH: 1-Pyrroline-4-hydroxy-2-carboxylate aminohydrolase (decyclizing) | 1-Pyrroline-4-hydroxy-2-carboxylate + H2O + H+ <-> 2,5-Dioxopentanoate + Ammonium | cytoplasm | 3.5.4.22 | g.2611.peg.378 | -
ACOCT: N-acetylornithine carbamoyltransferase | N(2)-acetyl-L-ornithine + Carbamoyl phosphate -> N-Acetyl-L-citrulline + phosphate | cytoplasm | 2.1.3.9 | g.2611.peg.145 | -
AGMD: Agmantine deiminase | agmatinium(2+) + H2O -> N-Carbamoylputrescine + Ammonium | cytoplasm | 3.5.3.12 | g.2611.peg.985 | -
GGGABADr: gamma-glutamyl-gamma aminobutyric acid dehydrogenase | gamma-glutamyl-gamma-butyraldehyde + H2O + NADP+ <-> gamma-glutamyl-gamma aminobutyric acid + 2 H+ + NADPH | cytoplasm | 1.2.1.- | g.2611.peg.996 | -
GGGABARr: Gamma-glutamyl-gamma aminobutyric acid dehydrogenase, NAD | gamma-glutamyl-gamma-butyraldehyde + H2O + NAD+ <-> gamma-glutamyl-gamma aminobutyric acid + 2 H+ + NADH | cytoplasm | 1.2.1.- | g.2611.peg.996 | -
MTAN: methylthioadenosine nucleosidase | 5-Methylthioadenosine + H2O -> 5-Methylthio-D-ribose + Adenine | cytoplasm | 3.2.2.16 | g.2611.peg.1692 and g.2611.peg.1692 | -
SUCCITRDSs: N-succinyl-L-citrulline desuccinylase (spontaneous) | H2O + N-succinyl-L-citrulline -> L-citrulline + H+ + Succinate | cytoplasm | - | - | -
HYPSUCORNS: putative succinylornthine synthesis (hypothetical reaction) | Ornithine + Succinate -> H2O + N2-Succinyl-L-ornithine | cytoplasm | - | - | -
UREA: urease | H2O + 2 H+ + Urea -> CO2 + 2 Ammonium | cytoplasm | 3.5.1.5 | g.2611.peg.1149 | -

Genes: g.2611.peg.378, g.2611.peg.145, g.2611.peg.985, g.2611.peg.996, g.2611.peg.1692, g.2611.peg.1149